output_orthofinder_from_ec042 (PaulineGHG/aucomana): L-histidine biosynthesis
Organism: an organism or community that the file does not name
10 reactions and 8 genes.

1. ATP phosphoribosyltransferase (ATPPHOSPHORIBOSYLTRANS-RXN)
   diphosphate + 1-(5-phospho-β-D-ribosyl)-ATP <=> ATP + 5-phospho-α-D-ribose 1-diphosphate  (cytosol)
   Genes: EcHS_A2158

2. histidinol-phosphate aminotransferase (HISTAMINOTRANS-RXN)
   L-histidinol phosphate + 2-oxoglutarate <=> 3-(imidazol-4-yl)-2-oxopropyl phosphate + L-glutamate  (cytosol)
   Genes: EcHS_A2160

3. histidine biosynthesis bifunctional protein includes histidinol-phosphatase; imidazoleglycerol-phosphat dehydratase] (HISTIDPHOS-RXN)
   L-histidinol phosphate + H2O => histidinol + phosphate  (cytosol)
   Genes: EcHS_A2161

4. histidinol dehydrogenase (HISTOLDEHYD-RXN)
   histidinol + NAD+ <=> H+ + histidinal + NADH  (cytosol)
   Genes: EcHS_A2159

5. histidinol dehydrogenase (HISTALDEHYD-RXN)
   histidinal + H2O + NAD+ => 2 H+ + L-histidine + NADH  (cytosol)
   Genes: EcHS_A2159

6. histidine biosynthesis bifunctional protein [includes phosphoribosyl-AMP cyclohydrolase; phosphoribosyl-ATP pyrophosphatase] (HISTPRATPHYD-RXN)
   1-(5-phospho-β-D-ribosyl)-ATP + H2O => 1-(5-phospho-β-D-ribosyl)-AMP + diphosphate + H+  (cytosol)
   Genes: EcHS_A2165

7. histidine biosynthesis bifunctional protein [includes phosphoribosyl-AMP cyclohydrolase; phosphoribosyl-ATP pyrophosphatase] (HISTCYCLOHYD-RXN)
   1-(5-phospho-β-D-ribosyl)-AMP + H2O => 1-(5-phospho-β-D-ribosyl)-5-[(5-phosphoribosylamino)methylideneamino]imidazole-4-carboxamide  (cytosol)
   Genes: EcHS_A2165

8. 1-(5-phosphoribosyl)-5-[(5-phosphoribosylamino) me thylideneamino imidazole-4-carboxamide isomerase (PRIBFAICARPISOM-RXN)
   1-(5-phospho-β-D-ribosyl)-5-[(5-phosphoribosylamino)methylideneamino]imidazole-4-carboxamide => phosphoribulosylformimino-AICAR-phosphate  (cytosol)
   Genes: EcHS_A2163

9. imidazole glycerol phosphate synthase (GLUTAMIDOTRANS-RXN)
   phosphoribulosylformimino-AICAR-phosphate + L-glutamine => H+ + L-glutamate + D-erythro-1-(imidazol-4-yl)-glycerol 3-phosphate + 5-amino-1-(5-phospho-D-ribosyl)imidazole-4-carboxamide  (cytosol)
   Genes: (EcHS_A2162) or (EcHS_A2164)

10. histidine biosynthesis bifunctional protein includes histidinol-phosphatase; imidazoleglycerol-phosphat dehydratase] (IMIDPHOSDEHYD-RXN)
   D-erythro-1-(imidazol-4-yl)-glycerol 3-phosphate => H2O + 3-(imidazol-4-yl)-2-oxopropyl phosphate  (cytosol)
   Genes: EcHS_A2161

Genes: EcHS_A2158, EcHS_A2162, EcHS_A2164, EcHS_A2159, EcHS_A2160, EcHS_A2165, EcHS_A2161, EcHS_A2163